Pantothenate and CoA biosynthesis in Limosilactobacillus ingluviei
Subsystem of Limosilactobacillus_ingluviei_MAG_02_testmultiplegenomes (TheMEMOLab/SalmonMicrobialGenomeAtlas_SMGA), a genome-scale metabolic model of Limosilactobacillus ingluviei. It holds 9 reactions and 8 genes.
The model file names no subsystems; reactions are grouped by the subsystem or pathway that their identifiers have in BiGG, VMH, KEGG or MetaCyc, so a group may be only a fragment of its pathway.

- Nicotinamide adenine dinucleotide phosphate + pant_R ⇌ H+ + Nicotinamide adenine dinucleotide phosphate - reduced + 2-Dehydropantoate in the cytosol. Pantoate NADP plus 2 oxidoreductase (EC 1.1.1.169), encoded by Limosilactobacillus_ingluviei_MAG_02__testmultiplegenomes.RAST.CDS.759 or Limosilactobacillus_ingluviei_MAG_02__testmultiplegenomes.RAST.CDS.755 or Limosilactobacillus_ingluviei_MAG_02__testmultiplegenomes.RAST.CDS.978.
- ATP + Pantetheine → H+ + ADP + Pantetheine 4'-phosphate in the cytosol. ATP pantothenate 4 phosphotransferase (EC 2.7.1.33, 2.7.1.34), encoded by Limosilactobacillus_ingluviei_MAG_02__testmultiplegenomes.RAST.CDS.1133.
- ATP + Pantetheine 4'-phosphate → Dephospho-CoA + Diphosphate in the cytosol. ATP pantetheine 4 phosphate adenylyltransferase (EC 2.7.7.3), encoded by Limosilactobacillus_ingluviei_MAG_02__testmultiplegenomes.RAST.CDS.1197.
- ATP + Dephospho-CoA → H+ + ADP + Coenzyme A in the cytosol. ATP dephospho CoA 3 phosphotransferase (EC 2.7.1.24), encoded by Limosilactobacillus_ingluviei_MAG_02__testmultiplegenomes.RAST.CDS.813.
- Coenzyme A + Apoprotein ⇌ Adenosine 3',5'-bisphosphate + ACP in the cytosol. CoA apo acyl carrier protein pantetheinephosphotransferase (EC 2.7.8.-, 2.7.8.7), encoded by Limosilactobacillus_ingluviei_MAG_02__testmultiplegenomes.RAST.CDS.601.
- ATP + pnto_R → H+ + ADP + D-4'-Phosphopantothenate in the cytosol. ATP pantothenate 4 phosphotransferase (EC 2.7.1.33), encoded by Limosilactobacillus_ingluviei_MAG_02__testmultiplegenomes.RAST.CDS.1133.
- CTP + L-Cysteine + D-4'-Phosphopantothenate → 2 H+ + Diphosphate + CMP + N-((R)-4-Phosphopantothenoyl)-L-cysteine in the cytosol. 4 Phosphopantothenate L cysteine ligase (EC 6.3.2.5), encoded by Limosilactobacillus_ingluviei_MAG_02__testmultiplegenomes.RAST.CDS.1008.
- H+ + N-((R)-4-Phosphopantothenoyl)-L-cysteine → CO2 + Pantetheine 4'-phosphate in the cytosol. N R 4 Phosphopantothenoyl L cysteine carboxy lyase (EC 4.1.1.36), encoded by Limosilactobacillus_ingluviei_MAG_02__testmultiplegenomes.RAST.CDS.1008.
- ATP + L-Cysteine + D-4'-Phosphopantothenate → 2 H+ + Diphosphate + AMP + N-((R)-4-Phosphopantothenoyl)-L-cysteine in the cytosol. 4 Phosphopantothenate L cysteine ligase (EC 6.3.2.5, 6.3.2.51), encoded by Limosilactobacillus_ingluviei_MAG_02__testmultiplegenomes.RAST.CDS.1008.